# Phospholipid Biosynthesis CL(10:0/16:0/10:0/16:0) (SMP0560735)

Organism: Morganella morganii subsp. morganii KT
Category: Metabolite Pathway / Metabolic
Propagated by homology from SMP0001765

## Summary
Phospholipids are membrane components in E. coli. The major phospholipids of E. coli are phosphatidylethanolamine, phosphatidylglycerol, and cardiolipin. All phospholipids contain sn-glycerol-3-phosphate esterified with fatty acids at the sn-1 and sn-2 positions. The reaction starts from a glycerone phosphate (dihydroxyacetone phosphate) produced in glycolysis. The glycerone phosphate is transformed into an sn-glycerol 3-phosphate (glycerol 3 phosphate) by NADPH-driven glycerol-3-phosphate dehydrogenase. sn-Glycerol 3-phosphate is transformed to a 1-acyl-sn-glycerol 3-phosphate (lysophosphatidic acid). This can be achieved by an sn-glycerol-3-phosphate acyltransferase that interacts either with a long-chain acyl-CoA or with an acyl-[acp]. The 1-acyl-sn-glycerol 3-phosphate is transformed into a 1,2-diacyl-sn-glycerol 3-phosphate (phosphatidic acid) through a 1-acylglycerol-3-phosphate O-acyltransferase. This compound is then converted into a CPD-diacylglycerol through a CTP phosphatidate cytididyltransferase. CPD-diacylglycerol can be transformed either into an L-1-phosphatidylserine or an L-1-phosphatidylglycerol-phosphate through a phosphatidylserine synthase or a phosphatidylglycerophosphate synthase, respectively. The L-1-phosphatidylserine transforms into L-1-phosphatidylethanolamine through a phosphatidylserine decarboxylase. On the other hand, L-1-phosphatidylglycerol-phosphate gets transformed into an L-1-phosphatidyl-glycerol through a phosphatidylglycerophosphatase. These 2 products combine to produce a cardiolipin and an ethanolamine. The L-1 phosphatidyl-glycerol can also interact with cardiolipin synthase resulting in a glycerol and a cardiolipin.